One subsystem of Mus musculus (alejandrocs98/masters-thesis), a genome-scale metabolic model of Mus musculus: 13 reactions and 14 genes.

reaction | equation | compartment | EC | gene rule | PMID
Alanine---glyoxylate aminotransferase | L-Alanine + Glyoxylate → Glycine + Pyruvate | mitochondrion | 2.6.1.44 | Agxt2 or Etnppl | -
Alanine---glyoxylate aminotransferase, glyoxysome | L-Alanine + Glyoxylate → Glycine + Pyruvate | peroxisome | 2.6.1.44 | Agxt | -
L-asparaginase (mitochondrial) | L-Asparagine + H2O → L-Aspartate + Ammonium | mitochondrion | 3.5.1.1, 3.5.1.38, 3.5.5.4 | Asrgl1 | -
Aspartate N-acetyltransferase, mitochondrial | Acetyl Coenzyme A + L-Aspartate → N-Acetyl-L-Aspartate + CoA + H+ | mitochondrion | 2.3.1.17 | - | -
Aspartate transaminase | 2-Oxoglutarate + L-Aspartate ⇌ L-Glutamate + Oxaloacetate | mitochondrion | 2.6.1.1 | Got2 | -
D-aspartate oxidase, peroxisomal | D-Aspartate + H2O + Oxygen → Hydrogen Peroxide + Ammonium + Oxaloacetate | peroxisome | 1.4.3.1, 1.4.3.15 | Ddo | -
N-Acetyl-L-aspartate amidohydrolase | N-Acetyl-L-Aspartate + H2O → Acetate + L-Aspartate | cytoplasm | 3.5.1.14, 3.5.1.15 | Aspa or Acy3 | -
Argininosuccinate synthase | L-Aspartate + ATP + L-Citrulline → AMP + L-Arginosuccinic Acid + H+ + Diphosphate | cytoplasm | 6.3.4.5 | Ass1 | -
Argininosuccinate lyase | L-Arginosuccinic Acid ⇌ L-Arginine + Fumarate | cytoplasm | 4.3.2.1 | Asl | -
Asparagine synthase (glutamine-hydrolysing) | L-Aspartate + ATP + L-Glutamine + H2O → AMP + L-Asparagine + L-Glutamate + H+ + Diphosphate | cytoplasm | 6.3.5.4 | Asns | -
L-asparaginase | L-Asparagine + H2O → L-Aspartate + Ammonium | cytoplasm | 3.5.1.1, 3.5.1.38, 3.5.5.4 | Aspg | -
Aspartate transaminase | 2-Oxoglutarate + L-Aspartate ⇌ L-Glutamate + Oxaloacetate | cytoplasm | 2.6.1.1 | Got1 | -
Alanine racemase | L-Alanine ⇌ D-Alanine | cytoplasm | 5.1.1.1 | Plpbp | -

Genes: Agxt2, Etnppl, Agxt, Ass1, Asrgl1, Asns, Got2, Ddo, Aspa, Acy3, Plpbp, Got1, Aspg, Asl

Subsystem: Alanine and aspartate metabolism